One subsystem of GCA_003315195.1 (dienerlab/2026_strain_course), a genome-scale metabolic model of an organism or community that the file does not name: 8 reactions and 8 genes.

reaction | equation | compartment | EC | gene rule | PMID
hydrogen-carbonate:L-glutamine amido-ligase (ADP-forming, carbamate-phosphorylating) | H2O + 2 ATP + L-Glutamine + H2CO3 => Phosphate + 2 H+ + 2 ADP + L-Glutamate + Carbamoylphosphate | cytosol | 6.3.5.5 | QNRV01000001_1_81 and QNRV01000001_1_82 | -
Acetyl-CoA:L-glutamate N-acetyltransferase | L-Glutamate + Acetyl-CoA => H+ + CoA + N-Acetyl-L-glutamate | cytosol | 2.3.1.1 | QNRV01000019_1_34 or QNRV01000025_1_34 | -
ATP:N-acetyl-L-glutamate 5-phosphotransferase | ATP + N-Acetyl-L-glutamate <=> ADP + n-acetylglutamyl-phosphate | cytosol | 2.7.2.8 | QNRV01000001_1_58 | -
N-acetyl-L-glutamate-5-semialdehyde:NADP+ 5-oxidoreductase (phosphrylating) | Phosphate + NADP + 2-Acetamido-5-oxopentanoate <=> H+ + NADPH + n-acetylglutamyl-phosphate | cytosol | 1.2.1.38 | QNRV01000001_1_57 | -
N2-Acetyl-L-ornithine:2-oxoglutarate aminotransferase | 2-Oxoglutarate + N-Acetylornithine <=> L-Glutamate + 2-Acetamido-5-oxopentanoate | cytosol | 2.6.1.11 | QNRV01000001_1_60 | -
L-Citrulline:L-aspartate ligase (AMP-forming) | ATP + L-Aspartate + Citrulline => PPi + 2 H+ + AMP + L-Argininosuccinate | cytosol | 6.3.4.5 | QNRV01000014_1_6 | -
2-(Nomega-L-arginino)succinate arginine-lyase (fumarate-forming) | L-Argininosuccinate <=> Fumarate + L-Arginine | cytosol | 4.3.2.1 | QNRV01000019_1_34 or QNRV01000025_1_34 | -
rxn07456 | NH3 + 2 ATP + H2CO3 => Phosphate + 2 H+ + 2 ADP + Carbamoylphosphate | cytosol | 6.3.5.5 | QNRV01000001_1_81 and QNRV01000001_1_82 | -

Subsystem: L-arginine biosynthesis III (via N-acetyl-L-citrulline)